Phosphatidylethanolamine Biosynthesis PE(22:4(7Z,10Z,13Z,16Z)/20:3(8Z,11Z,14Z)) (PW152473)

Organism: Bos taurus
Category: Metabolic
Propagated by homology from PW016610

Description
Phosphatidylethanolamines (PE) are a class of phospholipids that incorporate a phosphoric acid headgroup into a diacylglycerol backbone. They are the second most abundant phospholipid in eukaryotic cell membranes, and contrary to phosphatidylcholine, it is concentrated with phosphatidylserine in the cell membrane's inner leaflet. In Homo sapiens, there exist two phosphatidylethanolamine biosynthesis pathways. In the visualization, all enzymes that are dark green in colour are membrane-localized. The first pathway synthesizes phosphatidylethanolamine from ethanolamine via the Kennedy pathway. First, the cytosol-localized enzyme choline/ethanolamine kinase catalyzes the conversion of choline into phosphocholine. Second, choline-phosphate cytidylyltransferase, localized to the endoplasmic reticulum membrane, catalyzes the conversion of phosphocholine to CDP-choline. Last, choline/ethanolaminephosphotransferase catalyzes phosphatidylcholine biosynthesis from CDP-choline. It requires either magnesium or manganese ions as cofactors. Phosphatidylethanolamine is also synthesized from phosphatidylserine at the mitochondrial inner membrane by phosphatidylserine decarboxylase. Phosphatidylserine, itself, is synthesized using a base-exchange reaction with phosphatidylcholine. This reaction is catalyzed by phosphatidylserine synthase which is located in the endoplasmic reticulum membrane.

Reactions among these elements
1. Ethanolamine + Adenosine triphosphate => O-Phosphoethanolamine + Adenosine diphosphate + Hydrogen Ion; catalyst: Choline/ethanolamine kinase
2. Cytidine triphosphate + O-Phosphoethanolamine => Pyrophosphate + CDP-ethanolamine; catalyst: Ethanolamine-phosphate cytidylyltransferase (PCYT2)
3. CDP-ethanolamine + DG(22:4(7Z,10Z,13Z,16Z)/20:3(8Z,11Z,14Z)/0:0) => Cytidine monophosphate + PE(22:4(7Z,10Z,13Z,16Z)/20:3(8Z,11Z,14Z)); catalyst: Choline/ethanolaminephosphotransferase
4. PC(22:4(7Z,10Z,13Z,16Z)/20:3(8Z,11Z,14Z)) + L-Serine => Choline + PS(22:4(7Z,10Z,13Z,16Z)/20:3(8Z,11Z,14Z)); catalyst: Phosphatidylserine synthase
5. PS(22:4(7Z,10Z,13Z,16Z)/20:3(8Z,11Z,14Z)) => PE(22:4(7Z,10Z,13Z,16Z)/20:3(8Z,11Z,14Z)) + Carbon dioxide; catalyst: Phosphatidylserine decarboxylase

Proteins
Ethanolamine-phosphate cytidylyltransferase (PCYT2, Q5EA75)

Metabolites
Adenosine diphosphate; Adenosine triphosphate; Carbon dioxide; CDP-ethanolamine; Choline; Cytidine monophosphate; Cytidine triphosphate; DG(22:4(7Z,10Z,13Z,16Z)/20:3(8Z,11Z,14Z)/0:0); Ethanolamine; Hydrogen Ion; L-Serine; O-Phosphoethanolamine; PC(22:4(7Z,10Z,13Z,16Z)/20:3(8Z,11Z,14Z)); PE(22:4(7Z,10Z,13Z,16Z)/20:3(8Z,11Z,14Z)); Phosphatidylcholine; PS(22:4(7Z,10Z,13Z,16Z)/20:3(8Z,11Z,14Z)); Pyrophosphate